# Chloroalkane and chloroalkene degradation - Cupriavidus sp. ISTL7
KEGG pathway cupr00625
Organism: Cupriavidus sp. ISTL7 (Prokaryotes > Bacteria > Betaproteobacteria > Cupriavidus)
Genes are placed on KEGG's reference pathway by orthology. The organism may not use every step.
Only part of this genome's gene assignments is listed here.
Class: Metabolism > Xenobiotics biodegradation and metabolism

Reactions
* Chloroacetaldehyde => Chloroacetic acid. Chloroacetaldehyde + NAD+ + H2O <=> Chloroacetic acid + NADH + H+ (R05286, EC 1.2.1.3). Catalysed by aldehyde dehydrogenase (NAD+): IC580_06440, IC580_10430.
* trans-3-Chloroallyl aldehyde => trans-3-Chloroacrylic acid. trans-3-Chloroallyl aldehyde + H2O <=> trans-3-Chloroacrylic acid + 2 H+ (R05237, EC 1.2.1.3). Catalysed by aldehyde dehydrogenase (NAD+): IC580_06440, IC580_10430.
* cis-3-Chloroallyl aldehyde => cis-3-Chloroacrylic acid. cis-3-Chloroallyl aldehyde + H2O <=> cis-3-Chloroacrylic acid + 2 H+ (R05238, EC 1.2.1.3). Catalysed by aldehyde dehydrogenase (NAD+): IC580_06440, IC580_10430.
